One subsystem of model_Cparapsilosis_Clean (Jeong-Ih-Shin/polymicrobial-otitis-gem), a genome-scale metabolic model of an organism or community that the file does not name: 536 reactions and 294 genes (part 2 of 5).

91. 1.0 Oxaloacetate (cyto) + 1.0 Succinate (extr) <=> 1.0 Oxaloacetate (extr) + 1.0 Succinate (cyto)
   C00036_Oxaloacetate [cytoplasmic] + C00042_Succinate [extracellular] ⇌ C00036_Oxaloacetate [extracellular] + C00042_Succinate [cytoplasmic]
   Genes: CPAR2_600780

92. 1.0 Oxaloacetate (cyto) + 1.0 2-Oxoadipate (extr) <=> 1.0 Oxaloacetate (extr) + 1.0 2-Oxoadipate (cyto)
   C00036_Oxaloacetate [cytoplasmic] + C00322_2-Oxoadipate [extracellular] ⇌ C00036_Oxaloacetate [extracellular] + C00322_2-Oxoadipate [cytoplasmic]
   Genes: CPAR2_204490

93. 1.0 Oxaloacetate (extr) + 1.0 Sulfate (cyto) <=> 1.0 Sulfate (extr) + 1.0 Oxaloacetate (cyto)
   C00036_Oxaloacetate [extracellular] + C00059_Sulfate [cytoplasmic] ⇌ C00036_Oxaloacetate [cytoplasmic] + C00059_Sulfate [extracellular]
   Genes: CPAR2_404450 or CPAR2_404450 or CPAR2_404450

94. 1.0 Oxaloacetate (cyto) + 1.0 (S)-Malate (extr) <=> 1.0 Oxaloacetate (extr) + 1.0 (S)-Malate (cyto)
   C00036_Oxaloacetate [cytoplasmic] + C00149_(S)-Malate [extracellular] ⇌ C00036_Oxaloacetate [extracellular] + C00149_(S)-Malate [cytoplasmic]
   Genes: CPAR2_600780

95. 1.0 Oxaloacetate (cyto) + 1.0 Orthophosphate (extr) <=> 1.0 Oxaloacetate (extr) + 1.0 Orthophosphate (cyto)
   C00036_Oxaloacetate [cytoplasmic] + C00009_Orthophosphate [extracellular] ⇌ C00036_Oxaloacetate [extracellular] + C00009_Orthophosphate [cytoplasmic]
   Genes: CPAR2_600780

96. 1.0 Hexadecanoic acid (cyto) + 1.0 Orthophosphate (extr) <=> 1.0 Hexadecanoic acid (extr) + 1.0 Orthophosphate (cyto)
   C00009_Orthophosphate [extracellular] + C00249_Hexadecanoic acid [cytoplasmic] ⇌ C00249_Hexadecanoic acid [extracellular] + C00009_Orthophosphate [cytoplasmic]
   Genes: CPAR2_805030 or CPAR2_406100

97. 1.0 Acetyl adenylate (cyto) + 1.0 Orthophosphate (extr) <=> 1.0 Orthophosphate (cyto) + 1.0 Acetyl adenylate (extr)
   C05993_Acetyl adenylate [cytoplasmic] + C00009_Orthophosphate [extracellular] ⇌ C05993_Acetyl adenylate [extracellular] + C00009_Orthophosphate [cytoplasmic]
   Genes: CPAR2_805030 or CPAR2_406100

98. 1.0 Orthophosphate (extr) + 1.0 Tetradecanoic acid (cyto) <=> 1.0 Tetradecanoic acid (extr) + 1.0 Orthophosphate (cyto)
   C00009_Orthophosphate [extracellular] + C06424_Tetradecanoic acid [cytoplasmic] ⇌ C00009_Orthophosphate [cytoplasmic] + C06424_Tetradecanoic acid [extracellular]
   Genes: CPAR2_805030 or CPAR2_406100

99. 1.0 ATP (extr) + 1.0 Orthophosphate (cyto) <=> 1.0 ATP (cyto) + 1.0 Orthophosphate (extr)
   C00002_ATP [extracellular] + C00009_Orthophosphate [cytoplasmic] ⇌ C00002_ATP [cytoplasmic] + C00009_Orthophosphate [extracellular]
   Genes: CPAR2_806290 or CPAR2_806290

100. 1.0 ATP (cyto) + 1.0 CoA (cyto) + 1.0 Tetradecanoic acid (extr) => 1.0 Diphosphate (cyto) + 1.0 Tetradecanoyl-CoA (cyto) + 1.0 AMP (cyto)
   C00002_ATP [cytoplasmic] + C00010_CoA [cytoplasmic] + C06424_Tetradecanoic acid [extracellular] → C02593_Tetradecanoyl-CoA [cytoplasmic] + C00020_AMP [cytoplasmic] + C00013_Diphosphate [cytoplasmic]
   Genes: CPAR2_805390 or CPAR2_805390 or CPAR2_807230 or CPAR2_602940 or CPAR2_805400 or CPAR2_805400 or CPAR2_102570 or CPAR2_102570 or CPAR2_102560 or CPAR2_102560 or CPAR2_200640 or CPAR2_807240 or CPAR2_102550 or CPAR2_805420 or CPAR2_805410 or CPAR2_500820 or CPAR2_500820 or CPAR2_701660

101. 1.0 Diphosphate (extr) <=> 1.0 Diphosphate (cyto)
   C00013_Diphosphate [extracellular] ⇌ C00013_Diphosphate [cytoplasmic]
   Genes: CPAR2_205670 or CPAR2_602600 or CPAR2_103750 or CPAR2_107160 or CPAR2_700380 or CPAR2_302390 or CPAR2_301150 or CPAR2_703140 or CPAR2_106940 or CPAR2_213780 or CPAR2_105050 or CPAR2_702380

102. 1.0 Diphosphate (cyto) + 1.0 H+ (extr) <=> 1.0 Diphosphate (extr) + 1.0 H+ (cyto)
   C00080_H+ [extracellular] + C00013_Diphosphate [cytoplasmic] ⇌ C00080_H+ [cytoplasmic] + C00013_Diphosphate [extracellular]
   Genes: CPAR2_806120

103. 1.0 Carnosine (extr) + 1.0 H+ (extr) <=> 1.0 Carnosine (cyto) + 1.0 H+ (cyto)
   C00386_Carnosine [extracellular] + C00080_H+ [extracellular] ⇌ C00386_Carnosine [cytoplasmic] + C00080_H+ [cytoplasmic]
   Genes: CPAR2_203510 or CPAR2_102100 or CPAR2_209700 or CPAR2_203500 or CPAR2_207270 or CPAR2_502820 or CPAR2_207260 or CPAR2_209680 or CPAR2_203890 or CPAR2_207250 or CPAR2_209690

104. 1.0 L-Threonine (cyto) + 1.0 H+ (extr) <=> 1.0 H+ (cyto) + 1.0 L-Threonine (extr)
   C00188_L-Threonine [cytoplasmic] + C00080_H+ [extracellular] ⇌ C00188_L-Threonine [extracellular] + C00080_H+ [cytoplasmic]
   Genes: CPAR2_703450

105. 1.0 H+ (cyto) + 1.0 FAD (extr) <=> 1.0 FAD (cyto) + 1.0 H+ (extr)
   C00080_H+ [cytoplasmic] + C00016_FAD [extracellular] ⇌ C00080_H+ [extracellular] + C00016_FAD [cytoplasmic]
   Genes: CPAR2_301550

106. 1.0 FAD (extr) <=> 1.0 FAD (cyto)
   C00016_FAD [extracellular] ⇌ C00016_FAD [cytoplasmic]
   Genes: CPAR2_204300

107. 1.0 Bis(5'-adenosyl) pentaphosphate (extr) + 1.0 H+ (extr) => 1.0 Bis(5'-adenosyl) pentaphosphate (cyto) + 1.0 H+ (cyto)
   C04058_Bis(5'-adenosyl) pentaphosphate [extracellular] + C00080_H+ [extracellular] → C00080_H+ [cytoplasmic] + C04058_Bis(5'-adenosyl) pentaphosphate [cytoplasmic]
   Genes: CPAR2_209780

108. 1.0 H+ (cyto) + 1.0 S-Adenosyl-L-methionine (extr) <=> 1.0 S-Adenosyl-L-methionine (cyto) + 1.0 H+ (extr)
   C00080_H+ [cytoplasmic] + C00019_S-Adenosyl-L-methionine [extracellular] ⇌ C00019_S-Adenosyl-L-methionine [cytoplasmic] + C00080_H+ [extracellular]
   Genes: CPAR2_702410

109. S-Adenosyl-L-Methionine (Cyto) <=> S-Adenosyl-L-Methionine (Mito)
   C00019_S-Adenosyl-L-methionine [cytoplasmic] ⇌ C00019_S-Adenosyl-L-methionine [mitochondria]
   Genes: CPAR2_702410

110. 1.0 Deoxyadenosine (extr) + 1.0 H+ (extr) => 1.0 H+ (cyto) + 1.0 Deoxyadenosine (cyto)
   C00559_Deoxyadenosine [extracellular] + C00080_H+ [extracellular] → C00559_Deoxyadenosine [cytoplasmic] + C00080_H+ [cytoplasmic]
   Genes: CPAR2_209780

111. 1.0 NADH (cyto) + 1.0 Ubiquinone (cyto) + 1.0 H+ (cyto) => 1.0 NAD+ (cyto) + 1.0 Ubiquinol (cyto) + 1.0 H+ (extr)
   C00004_NADH [cytoplasmic] + C00080_H+ [cytoplasmic] + C00399_Ubiquinone [cytoplasmic] → C00003_NAD+ [cytoplasmic] + C00080_H+ [extracellular] + C00390_Ubiquinol [cytoplasmic]
   Genes: CPAR2_109970 or CPAR2_105870 or CPAR2_300360 or CPAR2_213390 or CPAR2_201110 or CPAR2_200690 or CPAR2_801570 or CPAR2_206680 or CPAR2_209300 or CPAR2_503600 or CPAR2_703410 or CPAR2_102040 or CPAR2_210820 or CPAR2_103910 or CPAR2_103790 or CPAR2_808860

112. 1.0 NAD+ (extr) + 1.0 GMP (cyto) <=> 1.0 GMP (extr) + 1.0 NAD+ (cyto)
   C00003_NAD+ [extracellular] + C00144_GMP [cytoplasmic] ⇌ C00003_NAD+ [cytoplasmic] + C00144_GMP [extracellular]
   Genes: CPAR2_406070

113. NAD+ (Cyto) <=> NAD+ (Mito)
   C00003_NAD+ [mitochondria] ⇌ C00003_NAD+ [cytoplasmic]

114. 1.0 NAD+ (extr) + 1.0 AMP (cyto) <=> 1.0 NAD+ (cyto) + 1.0 AMP (extr)
   C00020_AMP [cytoplasmic] + C00003_NAD+ [extracellular] ⇌ C00020_AMP [extracellular] + C00003_NAD+ [cytoplasmic]
   Genes: CPAR2_406070

115. 1.0 ADP (cyto) + 1.0 AMP (extr) <=> 1.0 AMP (cyto) + 1.0 ADP (extr)
   C00008_ADP [cytoplasmic] + C00020_AMP [extracellular] ⇌ C00008_ADP [extracellular] + C00020_AMP [cytoplasmic]
   Genes: CPAR2_211030

116. 1.0 ADP (extr) <=> 1.0 ADP (cyto)
   C00008_ADP [extracellular] ⇌ C00008_ADP [cytoplasmic]
   Genes: CPAR2_206400 or CPAR2_212290 or CPAR2_212290 or CPAR2_403760 or CPAR2_107390 or CPAR2_107390 or CPAR2_304300 or CPAR2_208280 or CPAR2_800490 or CPAR2_602530 or CPAR2_210000 or CPAR2_210000 or CPAR2_205060 or CPAR2_205060 or CPAR2_404940 or CPAR2_207840 or CPAR2_106230 or CPAR2_402480 or CPAR2_302670 or CPAR2_808650 or CPAR2_105250 or CPAR2_202820 or CPAR2_213910 or CPAR2_404810 or CPAR2_404650 or CPAR2_807550 or CPAR2_104230 or CPAR2_104230 or CPAR2_103230 or CPAR2_603680 or CPAR2_213310 or CPAR2_702740 or CPAR2_801000 or CPAR2_206710 or CPAR2_107420 or CPAR2_803730 or CPAR2_403790 or CPAR2_802670

117. ADP (Cyto) + ATP (Mito) + H+ (Cyto) => ATP (Cyto) + ADP (Mito) + H+ (Mito)
   C00002_ATP [mitochondria] + C00008_ADP [cytoplasmic] + C00080_H+ [cytoplasmic] → C00008_ADP [mitochondria] + C00002_ATP [cytoplasmic] + C00080_H+ [mitochondria]

118. 1.0 ATP (cyto) + 1.0 CoA (cyto) + 1.0 Octanoic acid (extr) => 1.0 Diphosphate (cyto) + 1.0 Octanoyl-CoA (cyto) + 1.0 AMP (cyto)
   C00002_ATP [cytoplasmic] + C00010_CoA [cytoplasmic] + C06423_Octanoic acid [extracellular] → C00020_AMP [cytoplasmic] + C00013_Diphosphate [cytoplasmic] + C01944_Octanoyl-CoA [cytoplasmic]
   Genes: CPAR2_805390 or CPAR2_805390 or CPAR2_807230 or CPAR2_602940 or CPAR2_805400 or CPAR2_805400 or CPAR2_102570 or CPAR2_102570 or CPAR2_102560 or CPAR2_102560 or CPAR2_200640 or CPAR2_807240 or CPAR2_102550 or CPAR2_805420 or CPAR2_805410 or CPAR2_500820 or CPAR2_500820 or CPAR2_701660

119. 1.0 AMP (extr) <=> 1.0 AMP (cyto)
   C00020_AMP [extracellular] ⇌ C00020_AMP [cytoplasmic]
   Genes: CPAR2_206400 or CPAR2_212290 or CPAR2_212290 or CPAR2_403760 or CPAR2_107390 or CPAR2_107390 or CPAR2_304300 or CPAR2_208280 or CPAR2_800490 or CPAR2_602530 or CPAR2_210000 or CPAR2_210000 or CPAR2_205060 or CPAR2_205060 or CPAR2_404940 or CPAR2_207840 or CPAR2_106230 or CPAR2_402480 or CPAR2_302670 or CPAR2_808650 or CPAR2_105250 or CPAR2_202820 or CPAR2_213910 or CPAR2_404810 or CPAR2_404650 or CPAR2_807550 or CPAR2_104230 or CPAR2_104230 or CPAR2_103230 or CPAR2_603680 or CPAR2_213310 or CPAR2_702740 or CPAR2_801000 or CPAR2_206710 or CPAR2_107420 or CPAR2_803730 or CPAR2_403790 or CPAR2_802670

120. 1.0 ATP (cyto) + 1.0 Adenine (extr) <=> 1.0 Adenine (cyto) + 1.0 ATP (extr)
   C00002_ATP [cytoplasmic] + C00147_Adenine [extracellular] ⇌ C00002_ATP [extracellular] + C00147_Adenine [cytoplasmic]
   Genes: CPAR2_303940 or CPAR2_303940 or CPAR2_303940

121. 1.0 ATP (extr) <=> 1.0 ATP (cyto)
   C00002_ATP [extracellular] ⇌ C00002_ATP [cytoplasmic]
   Genes: CPAR2_206400 or CPAR2_212290 or CPAR2_212290 or CPAR2_403760 or CPAR2_107390 or CPAR2_107390 or CPAR2_304300 or CPAR2_208280 or CPAR2_800490 or CPAR2_602530 or CPAR2_210000 or CPAR2_210000 or CPAR2_205060 or CPAR2_205060 or CPAR2_404940 or CPAR2_207840 or CPAR2_106230 or CPAR2_402480 or CPAR2_302670 or CPAR2_808650 or CPAR2_105250 or CPAR2_202820 or CPAR2_213910 or CPAR2_404810 or CPAR2_404650 or CPAR2_807550 or CPAR2_104230 or CPAR2_104230 or CPAR2_103230 or CPAR2_603680 or CPAR2_213310 or CPAR2_702740 or CPAR2_801000 or CPAR2_206710 or CPAR2_107420 or CPAR2_803730 or CPAR2_803680 or CPAR2_403790 or CPAR2_802670

122. 1.0 ATP (cyto) + 1.0 CoA (cyto) + 1.0 Dodecanoic acid (extr) => 1.0 Diphosphate (cyto) + 1.0 Lauroyl-CoA (cyto) + 1.0 AMP (cyto)
   C02679_Dodecanoic acid [extracellular] + C00002_ATP [cytoplasmic] + C00010_CoA [cytoplasmic] → C01832_Lauroyl-CoA [cytoplasmic] + C00020_AMP [cytoplasmic] + C00013_Diphosphate [cytoplasmic]
   Genes: CPAR2_805390 or CPAR2_805390 or CPAR2_807230 or CPAR2_602940 or CPAR2_805400 or CPAR2_805400 or CPAR2_102570 or CPAR2_102570 or CPAR2_102560 or CPAR2_102560 or CPAR2_200640 or CPAR2_807240 or CPAR2_102550 or CPAR2_805420 or CPAR2_805410 or CPAR2_500820 or CPAR2_500820 or CPAR2_701660

123. 1.0 ATP (cyto) + 1.0 CoA (cyto) + 1.0 Octadecanoic acid (extr) => 1.0 Diphosphate (cyto) + 1.0 Stearoyl-CoA (cyto) + 1.0 AMP (cyto)
   C00002_ATP [cytoplasmic] + C00010_CoA [cytoplasmic] + C01530_Octadecanoic acid [extracellular] → C00412_Stearoyl-CoA [cytoplasmic] + C00020_AMP [cytoplasmic] + C00013_Diphosphate [cytoplasmic]
   Genes: CPAR2_805390 or CPAR2_805390 or CPAR2_807230 or CPAR2_602940 or CPAR2_805400 or CPAR2_805400 or CPAR2_102570 or CPAR2_102570 or CPAR2_102560 or CPAR2_102560 or CPAR2_200640 or CPAR2_807240 or CPAR2_102550 or CPAR2_805420 or CPAR2_805410 or CPAR2_500820 or CPAR2_500820 or CPAR2_701660

124. Stearoyl-CoA (Cyto) <=> Stearoyl-CoA (Pero)
   C00412_Stearoyl-CoA [peroxisome] ⇌ C00412_Stearoyl-CoA [cytoplasmic]

125. 1.0 Hexadecanoic acid (extr) + 1.0 CoA (cyto) + 1.0 ATP (cyto) => 1.0 Diphosphate (cyto) + 1.0 Palmitoyl-CoA (cyto) + 1.0 AMP (cyto)
   C00002_ATP [cytoplasmic] + C00010_CoA [cytoplasmic] + C00249_Hexadecanoic acid [extracellular] → C00020_AMP [cytoplasmic] + C00154_Palmitoyl-CoA [cytoplasmic] + C00013_Diphosphate [cytoplasmic]
   Genes: CPAR2_805390 or CPAR2_805390 or CPAR2_807230 or CPAR2_602940 or CPAR2_805400 or CPAR2_805400 or CPAR2_102570 or CPAR2_102570 or CPAR2_102560 or CPAR2_102560 or CPAR2_200640 or CPAR2_807240 or CPAR2_102550 or CPAR2_805420 or CPAR2_805410 or CPAR2_500820 or CPAR2_500820 or CPAR2_701660

126. 1.0 Heme (cyto) + 1.0 Adenine (extr) <=> 1.0 Adenine (cyto) + 1.0 Heme (extr)
   C00032_Heme [cytoplasmic] + C00147_Adenine [extracellular] ⇌ C00032_Heme [extracellular] + C00147_Adenine [cytoplasmic]
   Genes: CPAR2_303940 or CPAR2_303940 or CPAR2_303940

127. 1.0 Heme (extr) <=> 1.0 Heme (cyto)
   C00032_Heme [extracellular] ⇌ C00032_Heme [cytoplasmic]
   Genes: CPAR2_204300

128. 1.0 H+ (cyto) + 1.0 Adenine (extr) <=> 1.0 Adenine (cyto) + 1.0 H+ (extr)
   C00147_Adenine [extracellular] + C00080_H+ [cytoplasmic] ⇌ C00147_Adenine [cytoplasmic] + C00080_H+ [extracellular]
   Genes: CPAR2_303940 or CPAR2_303940 or CPAR2_303940

129. 1.0 Uridine (extr) + 1.0 H+ (extr) => 1.0 Uridine (cyto) + 1.0 H+ (cyto)
   C00299_Uridine [extracellular] + C00080_H+ [extracellular] → C00299_Uridine [cytoplasmic] + C00080_H+ [cytoplasmic]
   Genes: CPAR2_209780

130. 1.0 Allantoate (extr) + 1.0 H+ (extr) <=> 1.0 Allantoate (cyto) + 1.0 H+ (cyto)
   C00499_Allantoate [extracellular] + C00080_H+ [extracellular] ⇌ C00499_Allantoate [cytoplasmic] + C00080_H+ [cytoplasmic]
   Genes: CPAR2_203510 or CPAR2_102100 or CPAR2_209700 or CPAR2_203500 or CPAR2_207270 or CPAR2_502820 or CPAR2_207260 or CPAR2_209680 or CPAR2_203890 or CPAR2_207250 or CPAR2_209690

131. 1.0 myo-Inositol (extr) + 1.0 H+ (extr) <=> 1.0 myo-Inositol (cyto) + 1.0 H+ (cyto)
   C00137_myo-Inositol [extracellular] + C00080_H+ [extracellular] ⇌ C00080_H+ [cytoplasmic] + C00137_myo-Inositol [cytoplasmic]
   Genes: CPAR2_210080

132. 1.0 H+ (extr) <=> 1.0 H+ (cyto)
   C00080_H+ [extracellular] ⇌ C00080_H+ [cytoplasmic]
   Genes: CPAR2_210150 or CPAR2_210080

133. 1.0 Glycerone (extr) + 1.0 H+ (extr) <=> 1.0 Glycerone (cyto) + 1.0 H+ (cyto)
   C00080_H+ [extracellular] + C00184_Glycerone [extracellular] ⇌ C00184_Glycerone [cytoplasmic] + C00080_H+ [cytoplasmic]
   Genes: CPAR2_210150 or CPAR2_108340 or CPAR2_212850 or CPAR2_108350 or CPAR2_108360 or CPAR2_210080 or CPAR2_108370 or CPAR2_212860 or CPAR2_108210 or CPAR2_108220

134. 1.0 HCO3- (cyto) + 1.0 H+ (extr) <=> 1.0 HCO3- (extr) + 1.0 H+ (cyto)
   C00080_H+ [extracellular] + C00288_HCO3- [cytoplasmic] ⇌ C00080_H+ [cytoplasmic] + C00288_HCO3- [extracellular]
   Genes: CPAR2_806120

135. 1.0 Maltose (extr) + 1.0 H+ (extr) <=> 1.0 H+ (cyto) + 1.0 Maltose (cyto)
   C00208_Maltose [extracellular] + C00080_H+ [extracellular] ⇌ C00080_H+ [cytoplasmic] + C00208_Maltose [cytoplasmic]
   Genes: CPAR2_210150 or CPAR2_108340 or CPAR2_212850 or CPAR2_108350 or CPAR2_108360 or CPAR2_210080 or CPAR2_108370 or CPAR2_212860 or CPAR2_108210 or CPAR2_108220

136. 1.0 Xylitol (extr) + 1.0 H+ (extr) <=> 1.0 Xylitol (cyto) + 1.0 H+ (cyto)
   C00379_Xylitol [extracellular] + C00080_H+ [extracellular] ⇌ C00379_Xylitol [cytoplasmic] + C00080_H+ [cytoplasmic]
   Genes: CPAR2_210150 or CPAR2_108340 or CPAR2_212850 or CPAR2_108350 or CPAR2_108360 or CPAR2_210080 or CPAR2_108370 or CPAR2_212860 or CPAR2_108210 or CPAR2_108220

137. 1.0 Halide (cyto) + 1.0 H+ (extr) <=> 1.0 H+ (cyto) + 1.0 Halide (extr)
   C00080_H+ [extracellular] + C00462_Halide [cytoplasmic] ⇌ C00080_H+ [cytoplasmic] + C00462_Halide [extracellular]
   Genes: CPAR2_806120

138. 1.0 Cys-Gly (extr) + 1.0 H+ (extr) <=> 1.0 Cys-Gly (cyto) + 1.0 H+ (cyto)
   C01419_Cys-Gly [extracellular] + C00080_H+ [extracellular] ⇌ C01419_Cys-Gly [cytoplasmic] + C00080_H+ [cytoplasmic]
   Genes: CPAR2_203510 or CPAR2_102100 or CPAR2_209700 or CPAR2_203500 or CPAR2_207270 or CPAR2_502820 or CPAR2_207260 or CPAR2_209680 or CPAR2_203890 or CPAR2_207250 or CPAR2_209690

139. 1.0 D-Ribose (extr) + 1.0 H+ (extr) <=> 1.0 D-Ribose (cyto) + 1.0 H+ (cyto)
   C00121_D-Ribose [extracellular] + C00080_H+ [extracellular] ⇌ C00121_D-Ribose [cytoplasmic] + C00080_H+ [cytoplasmic]
   Genes: CPAR2_210150 or CPAR2_108340 or CPAR2_212850 or CPAR2_108350 or CPAR2_108360 or CPAR2_210080 or CPAR2_108370 or CPAR2_212860 or CPAR2_108210 or CPAR2_108220

140. 1.0 D-Glucose (extr) + 1.0 H+ (extr) <=> 1.0 H+ (cyto) + 1.0 D-Glucose (cyto)
   C00080_H+ [extracellular] + C00031_D-Glucose [extracellular] ⇌ C00080_H+ [cytoplasmic] + C00031_D-Glucose [cytoplasmic]
   Genes: CPAR2_600460 or CPAR2_108340 or CPAR2_108350 or CPAR2_108360 or CPAR2_108370 or CPAR2_301390 or CPAR2_108220 or CPAR2_600450 or CPAR2_210150 or CPAR2_212850 or CPAR2_210080 or CPAR2_212860 or CPAR2_108210 or CPAR2_802600 or CPAR2_703800

141. 1.0 Cyanide ion (cyto) + 1.0 H+ (extr) <=> 1.0 H+ (cyto) + 1.0 Cyanide ion (extr)
   C00177_Cyanide ion [cytoplasmic] + C00080_H+ [extracellular] ⇌ C00177_Cyanide ion [extracellular] + C00080_H+ [cytoplasmic]
   Genes: CPAR2_806120

142. 1.0 Fe3+ (extr) + 1.0 H+ (extr) <=> 1.0 H+ (cyto) + 1.0 Fe3+ (cyto)
   C00080_H+ [extracellular] + C14819_Fe3+ [extracellular] ⇌ C14819_Fe3+ [cytoplasmic] + C00080_H+ [cytoplasmic]
   Genes: CPAR2_213200

143. 1.0 H+ (cyto) + 1.0 Citrate (extr) <=> 1.0 Citrate (cyto) + 1.0 H+ (extr)
   C00158_Citrate [extracellular] + C00080_H+ [cytoplasmic] ⇌ C00158_Citrate [cytoplasmic] + C00080_H+ [extracellular]
   Genes: CPAR2_100870 or CPAR2_805840 or CPAR2_805840

144. 1.0 5-Methyltetrahydropteroyltri-L-glutamate (extr) + 1.0 H+ (extr) => 1.0 5-Methyltetrahydropteroyltri-L-glutamate (cyto) + 1.0 H+ (cyto)
   C04489_5-Methyltetrahydropteroyltri-L-glutamate [extracellular] + C00080_H+ [extracellular] → C04489_5-Methyltetrahydropteroyltri-L-glutamate [cytoplasmic] + C00080_H+ [cytoplasmic]
   Genes: CPAR2_201790 or CPAR2_201900 or CPAR2_806580

145. 1.0 Thiosulfate (cyto) + 1.0 H+ (extr) <=> 1.0 H+ (cyto) + 1.0 Thiosulfate (extr)
   C00320_Thiosulfate [cytoplasmic] + C00080_H+ [extracellular] ⇌ C00320_Thiosulfate [extracellular] + C00080_H+ [cytoplasmic]
   Genes: CPAR2_806120

146. 1.0 alpha-D-Galactose (extr) + 1.0 H+ (extr) <=> 1.0 alpha-D-Galactose (cyto) + 1.0 H+ (cyto)
   C00984_alpha-D-Galactose [extracellular] + C00080_H+ [extracellular] ⇌ C00984_alpha-D-Galactose [cytoplasmic] + C00080_H+ [cytoplasmic]
   Genes: CPAR2_210150 or CPAR2_108340 or CPAR2_212850 or CPAR2_108350 or CPAR2_108360 or CPAR2_210080 or CPAR2_108370 or CPAR2_212860 or CPAR2_108210 or CPAR2_108220

147. 1.0 D-Arabinose (extr) + 1.0 H+ (extr) <=> 1.0 D-Arabinose (cyto) + 1.0 H+ (cyto)
   C00080_H+ [extracellular] + C00216_D-Arabinose [extracellular] ⇌ C00216_D-Arabinose [cytoplasmic] + C00080_H+ [cytoplasmic]
   Genes: CPAR2_210150 or CPAR2_108340 or CPAR2_212850 or CPAR2_108350 or CPAR2_108360 or CPAR2_210080 or CPAR2_108370 or CPAR2_212860 or CPAR2_108210 or CPAR2_108220

148. 1.0 L-Sorbose (extr) + 1.0 H+ (extr) <=> 1.0 L-Sorbose (cyto) + 1.0 H+ (cyto)
   C00247_L-Sorbose [extracellular] + C00080_H+ [extracellular] ⇌ C00247_L-Sorbose [cytoplasmic] + C00080_H+ [cytoplasmic]
   Genes: CPAR2_210150 or CPAR2_108340 or CPAR2_212850 or CPAR2_108350 or CPAR2_108360 or CPAR2_210080 or CPAR2_108370 or CPAR2_212860 or CPAR2_108210 or CPAR2_108220

149. 1.0 Sulfate (cyto) + 1.0 H+ (extr) <=> 1.0 Sulfate (extr) + 1.0 H+ (cyto)
   C00059_Sulfate [cytoplasmic] + C00080_H+ [extracellular] ⇌ C00059_Sulfate [extracellular] + C00080_H+ [cytoplasmic]
   Genes: CPAR2_806120

150. 1.0 Sulfate (extr) + 1.0 H+ (extr) <=> 1.0 H+ (cyto) + 1.0 Sulfate (cyto)
   C00059_Sulfate [extracellular] + C00080_H+ [extracellular] ⇌ C00059_Sulfate [cytoplasmic] + C00080_H+ [cytoplasmic]
   Genes: CPAR2_702940 or CPAR2_702950 or CPAR2_702970 or CPAR2_702920 or CPAR2_702960

151. 1.0 Sulfate (extr) <=> 1.0 Sulfate (cyto)
   C00059_Sulfate [extracellular] ⇌ C00059_Sulfate [cytoplasmic]
   Genes: CPAR2_205670 or CPAR2_602600 or CPAR2_103750 or CPAR2_107160 or CPAR2_700380 or CPAR2_302390 or CPAR2_301150 or CPAR2_106940 or CPAR2_213780 or CPAR2_105050 or CPAR2_702380

152. 1.0 GDP-mannose (cyto) + 1.0 H+ (extr) <=> 1.0 GDP-mannose (extr) + 1.0 H+ (cyto)
   C00096_GDP-mannose [cytoplasmic] + C00080_H+ [extracellular] ⇌ C00096_GDP-mannose [extracellular] + C00080_H+ [cytoplasmic]
   Genes: CPAR2_208270

153. 1.0 D-Glucosamine (extr) + 1.0 H+ (extr) <=> 1.0 H+ (cyto) + 1.0 D-Glucosamine (cyto)
   C00329_D-Glucosamine [extracellular] + C00080_H+ [extracellular] ⇌ C00080_H+ [cytoplasmic] + C00329_D-Glucosamine [cytoplasmic]
   Genes: CPAR2_210150 or CPAR2_108340 or CPAR2_212850 or CPAR2_108350 or CPAR2_108360 or CPAR2_210080 or CPAR2_108370 or CPAR2_212860 or CPAR2_108210 or CPAR2_108220

154. 1.0 Cephalosporin C (cyto) + 1.0 H+ (extr) <=> 1.0 Cephalosporin C (extr) + 1.0 H+ (cyto)
   C00916_Cephalosporin C [cytoplasmic] + C00080_H+ [extracellular] ⇌ C00916_Cephalosporin C [extracellular] + C00080_H+ [cytoplasmic]
   Genes: CPAR2_200150

155. 1.0 Sulfur (extr) + 1.0 H+ (extr) <=> 1.0 Sulfur (cyto) + 1.0 H+ (cyto)
   C00087_Sulfur [extracellular] + C00080_H+ [extracellular] ⇌ C00087_Sulfur [cytoplasmic] + C00080_H+ [cytoplasmic]
   Genes: CPAR2_203100 or CPAR2_209700 or CPAR2_207270 or CPAR2_502820 or CPAR2_600460 or CPAR2_108360 or CPAR2_207260 or CPAR2_108370 or CPAR2_301390 or CPAR2_108220 or CPAR2_601960 or CPAR2_600450 or CPAR2_200220 or CPAR2_209690 or CPAR2_203510 or CPAR2_102100 or CPAR2_203500 or CPAR2_209680 or CPAR2_103530 or CPAR2_203890 or CPAR2_207250 or CPAR2_203280

156. 1.0 H+ (extr) <=> 1.0 H+ (cyto)
   C00080_H+ [extracellular] ⇌ C00080_H+ [cytoplasmic]
   Genes: CPAR2_205670 or CPAR2_403610 or CPAR2_602600 or CPAR2_700380 or CPAR2_301150 or CPAR2_805710 or CPAR2_106940 or CPAR2_204300 or CPAR2_203880 or CPAR2_102220 or CPAR2_702380 or CPAR2_103750 or CPAR2_103640 or CPAR2_302390 or CPAR2_213780 or CPAR2_206320 or CPAR2_105340 or CPAR2_105050 or CPAR2_803500 or CPAR2_402220

157. 1.0 Pantothenate (extr) + 1.0 H+ (extr) <=> 1.0 H+ (cyto) + 1.0 Pantothenate (cyto)
   C00080_H+ [extracellular] + C00864_Pantothenate [extracellular] ⇌ C00080_H+ [cytoplasmic] + C00864_Pantothenate [cytoplasmic]
   Genes: CPAR2_103530 or CPAR2_601960 or CPAR2_200220

158. 1.0 D-Ribulose (extr) + 1.0 H+ (extr) <=> 1.0 H+ (cyto) + 1.0 D-Ribulose (cyto)
   C00309_D-Ribulose [extracellular] + C00080_H+ [extracellular] ⇌ C00309_D-Ribulose [cytoplasmic] + C00080_H+ [cytoplasmic]
   Genes: CPAR2_210150 or CPAR2_108340 or CPAR2_212850 or CPAR2_108350 or CPAR2_108360 or CPAR2_210080 or CPAR2_108370 or CPAR2_212860 or CPAR2_108210 or CPAR2_108220

159. 1.0 (2R)-3-Sulfolactate (extr) + 1.0 H+ (extr) <=> 1.0 H+ (cyto) + 1.0 (2R)-3-Sulfolactate (cyto)
   C11537_(2R)-3-Sulfolactate [extracellular] + C00080_H+ [extracellular] ⇌ C11537_(2R)-3-Sulfolactate [cytoplasmic] + C00080_H+ [cytoplasmic]
   Genes: CPAR2_702940 or CPAR2_702950 or CPAR2_702970 or CPAR2_702920 or CPAR2_702960

160. 1.0 D-Galactose (extr) + 1.0 H+ (extr) <=> 1.0 D-Galactose (cyto) + 1.0 H+ (cyto)
   C00080_H+ [extracellular] + C00124_D-Galactose [extracellular] ⇌ C00080_H+ [cytoplasmic] + C00124_D-Galactose [cytoplasmic]
   Genes: CPAR2_210150 or CPAR2_108340 or CPAR2_212850 or CPAR2_108350 or CPAR2_108360 or CPAR2_210080 or CPAR2_108370 or CPAR2_212860 or CPAR2_108210 or CPAR2_108220 or CPAR2_802600

161. 1.0 Biotin (extr) + 1.0 H+ (extr) <=> 1.0 Biotin (cyto) + 1.0 H+ (cyto)
   C00080_H+ [extracellular] + C00120_Biotin [extracellular] ⇌ C00120_Biotin [cytoplasmic] + C00080_H+ [cytoplasmic]
   Genes: CPAR2_203100 or CPAR2_802240 or CPAR2_203280

162. 1.0 Nitrate (cyto) + 1.0 H+ (extr) <=> 1.0 Nitrate (extr) + 1.0 H+ (cyto)
   C00080_H+ [extracellular] + C00244_Nitrate [cytoplasmic] ⇌ C00080_H+ [cytoplasmic] + C00244_Nitrate [extracellular]
   Genes: CPAR2_806120

163. 1.0 Nicotinate (extr) + 1.0 H+ (extr) <=> 1.0 Nicotinate (cyto) + 1.0 H+ (cyto)
   C00080_H+ [extracellular] + C00253_Nicotinate [extracellular] ⇌ C00080_H+ [cytoplasmic] + C00253_Nicotinate [cytoplasmic]
   Genes: CPAR2_802710 or CPAR2_802700 or CPAR2_100300 or CPAR2_802720

164. 1.0 N-Acetyl-D-galactosamine (extr) + 1.0 H+ (extr) <=> 1.0 H+ (cyto) + 1.0 N-Acetyl-D-galactosamine (cyto)
   C01132_N-Acetyl-D-galactosamine [extracellular] + C00080_H+ [extracellular] ⇌ C00080_H+ [cytoplasmic] + C01132_N-Acetyl-D-galactosamine [cytoplasmic]
   Genes: CPAR2_210150 or CPAR2_108340 or CPAR2_212850 or CPAR2_108350 or CPAR2_108360 or CPAR2_210080 or CPAR2_108370 or CPAR2_212860 or CPAR2_108210 or CPAR2_108220

165. 1.0 L-Cysteate (extr) + 1.0 H+ (extr) <=> 1.0 L-Cysteate (cyto) + 1.0 H+ (cyto)
   C00080_H+ [extracellular] + C00506_L-Cysteate [extracellular] ⇌ C00506_L-Cysteate [cytoplasmic] + C00080_H+ [cytoplasmic]
   Genes: CPAR2_702940 or CPAR2_702950 or CPAR2_702970 or CPAR2_702920 or CPAR2_702960

166. 1.0 Selenate (cyto) + 1.0 H+ (extr) <=> 1.0 Selenate (extr) + 1.0 H+ (cyto)
   C05697_Selenate [cytoplasmic] + C00080_H+ [extracellular] ⇌ C05697_Selenate [extracellular] + C00080_H+ [cytoplasmic]
   Genes: CPAR2_806120

167. 1.0 D-Arabitol (extr) + 1.0 H+ (extr) <=> 1.0 H+ (cyto) + 1.0 D-Arabitol (cyto)
   C00080_H+ [extracellular] + C01904_D-Arabitol [extracellular] ⇌ C00080_H+ [cytoplasmic] + C01904_D-Arabitol [cytoplasmic]
   Genes: CPAR2_210150 or CPAR2_108340 or CPAR2_212850 or CPAR2_108350 or CPAR2_108360 or CPAR2_210080 or CPAR2_108370 or CPAR2_212860 or CPAR2_108210 or CPAR2_108220

168. 1.0 Ferricytochrome c (cyto) + 1.0 H+ (cyto) + 1.0 Ubiquinol (cyto) => 1.0 Ferrocytochrome c (cyto) + 1.0 Ubiquinone (cyto) + 1.0 H+ (extr)
   C00080_H+ [cytoplasmic] + C00390_Ubiquinol [cytoplasmic] + C00125_Ferricytochrome c [cytoplasmic] → C00126_Ferrocytochrome c [cytoplasmic] + C00080_H+ [extracellular] + C00399_Ubiquinone [cytoplasmic]
   Genes: CPAR2_806050 or CPAR2_210070 or CPAR2_210070

169. 1.0 Sulfur (extr) + 1.0 H+ (extr) => 1.0 Sulfur (cyto) + 1.0 H+ (cyto)
   C00087_Sulfur [extracellular] + C00080_H+ [extracellular] → C00087_Sulfur [cytoplasmic] + C00080_H+ [cytoplasmic]
   Genes: CPAR2_503540 or CPAR2_100570 or CPAR2_200880 or CPAR2_804220 or CPAR2_800760 or CPAR2_303550 or CPAR2_503530 or CPAR2_403670 or CPAR2_200830 or CPAR2_101860 or CPAR2_403820 or CPAR2_203330 or CPAR2_203330 or CPAR2_403710 or CPAR2_603530 or CPAR2_212620 or CPAR2_801820 or CPAR2_804430

170. 1.0 Ferricytochrome c (cyto) + 1.0 Phylloquinol (cyto) + 1.0 H+ (cyto) => 1.0 Ferrocytochrome c (cyto) + 1.0 Phylloquinone (cyto) + 1.0 H+ (extr)
   C03313_Phylloquinol [cytoplasmic] + C00080_H+ [cytoplasmic] + C00125_Ferricytochrome c [cytoplasmic] → C00126_Ferrocytochrome c [cytoplasmic] + C00080_H+ [extracellular] + C02059_Phylloquinone [cytoplasmic]
   Genes: CPAR2_806050 or CPAR2_210070 or CPAR2_210070

171. 1.0 Folinic acid (extr) + 1.0 H+ (extr) => 1.0 Folinic acid (cyto) + 1.0 H+ (cyto)
   C03479_Folinic acid [extracellular] + C00080_H+ [extracellular] → C03479_Folinic acid [cytoplasmic] + C00080_H+ [cytoplasmic]
   Genes: CPAR2_201790 or CPAR2_201900 or CPAR2_806580

172. 1.0 Selenite (cyto) + 1.0 H+ (extr) <=> 1.0 Selenite (extr) + 1.0 H+ (cyto)
   C05684_Selenite [cytoplasmic] + C00080_H+ [extracellular] ⇌ C05684_Selenite [extracellular] + C00080_H+ [cytoplasmic]
   Genes: CPAR2_806120

173. 1.0 D-Gluconic acid (extr) + 1.0 H+ (extr) <=> 1.0 D-Gluconic acid (cyto) + 1.0 H+ (cyto)
   C00257_D-Gluconic acid [extracellular] + C00080_H+ [extracellular] ⇌ C00257_D-Gluconic acid [cytoplasmic] + C00080_H+ [cytoplasmic]
   Genes: CPAR2_210150 or CPAR2_212850 or CPAR2_212860

174. 1.0 alpha-D-Glucose (extr) + 1.0 H+ (extr) <=> 1.0 alpha-D-Glucose (cyto) + 1.0 H+ (cyto)
   C00267_alpha-D-Glucose [extracellular] + C00080_H+ [extracellular] ⇌ C00267_alpha-D-Glucose [cytoplasmic] + C00080_H+ [cytoplasmic]
   Genes: CPAR2_600460 or CPAR2_108340 or CPAR2_108350 or CPAR2_108360 or CPAR2_108370 or CPAR2_301390 or CPAR2_108220 or CPAR2_600450 or CPAR2_210150 or CPAR2_212850 or CPAR2_210080 or CPAR2_212860 or CPAR2_108210 or CPAR2_802600 or CPAR2_703800

175. 1.0 Guanidine (cyto) + 1.0 H+ (extr) <=> 1.0 H+ (cyto) + 1.0 Guanidine (extr)
   C00080_H+ [extracellular] + C17349_Guanidine [cytoplasmic] ⇌ C17349_Guanidine [extracellular] + C00080_H+ [cytoplasmic]
   Genes: CPAR2_200150

176. 1.0 Glycerol (extr) + 1.0 H+ (extr) <=> 1.0 Glycerol (cyto) + 1.0 H+ (cyto)
   C00116_Glycerol [extracellular] + C00080_H+ [extracellular] ⇌ C00116_Glycerol [cytoplasmic] + C00080_H+ [cytoplasmic]
   Genes: CPAR2_600460 or CPAR2_108340 or CPAR2_108350 or CPAR2_108360 or CPAR2_108370 or CPAR2_301390 or CPAR2_108220 or CPAR2_600450 or CPAR2_210150 or CPAR2_212850 or CPAR2_210080 or CPAR2_212860 or CPAR2_108210

177. 1.0 H+ (cyto) + 1.0 Spermine (extr) <=> 1.0 Spermine (cyto) + 1.0 H+ (extr)
   C00080_H+ [cytoplasmic] + C00750_Spermine [extracellular] ⇌ C00080_H+ [extracellular] + C00750_Spermine [cytoplasmic]
   Genes: CPAR2_300590 or CPAR2_301760 or CPAR2_700120 or CPAR2_300740 or CPAR2_300750 or CPAR2_300770 or CPAR2_300680 or CPAR2_300760 or CPAR2_300730 or CPAR2_504220 or CPAR2_300670

178. 1.0 Thymidine (extr) + 1.0 H+ (extr) => 1.0 H+ (cyto) + 1.0 Thymidine (cyto)
   C00214_Thymidine [extracellular] + C00080_H+ [extracellular] → C00080_H+ [cytoplasmic] + C00214_Thymidine [cytoplasmic]
   Genes: CPAR2_209780

179. 1.0 beta-Alanyl-N(pi)-methyl-L-histidine (extr) + 1.0 H+ (extr) <=> 1.0 beta-Alanyl-N(pi)-methyl-L-histidine (cyto) + 1.0 H+ (cyto)
   C01262_beta-Alanyl-N(pi)-methyl-L-histidine [extracellular] + C00080_H+ [extracellular] ⇌ C01262_beta-Alanyl-N(pi)-methyl-L-histidine [cytoplasmic] + C00080_H+ [cytoplasmic]
   Genes: CPAR2_203510 or CPAR2_102100 or CPAR2_209700 or CPAR2_203500 or CPAR2_207270 or CPAR2_502820 or CPAR2_207260 or CPAR2_209680 or CPAR2_203890 or CPAR2_207250 or CPAR2_209690

180. 1.0 H+ (cyto) + 1.0 Caffeine (extr) <=> 1.0 Caffeine (cyto) + 1.0 H+ (extr)
   C00080_H+ [cytoplasmic] + C07481_Caffeine [extracellular] ⇌ C00080_H+ [extracellular] + C07481_Caffeine [cytoplasmic]
   Genes: CPAR2_301760 or CPAR2_700120 or CPAR2_300750 or CPAR2_300680 or CPAR2_207540 or CPAR2_603010 or CPAR2_300730 or CPAR2_504220 or CPAR2_300670

181. 1.0 Pyridoxine phosphate (extr) + 1.0 H+ (extr) => 1.0 H+ (cyto) + 1.0 Pyridoxine phosphate (cyto)
   C00627_Pyridoxine phosphate [extracellular] + C00080_H+ [extracellular] → C00080_H+ [cytoplasmic] + C00627_Pyridoxine phosphate [cytoplasmic]
   Genes: CPAR2_201790 or CPAR2_201900 or CPAR2_806580

182. 1.0 N-Acetylaspartylglutamate (extr) + 1.0 H+ (extr) <=> 1.0 N-Acetylaspartylglutamate (cyto) + 1.0 H+ (cyto)
   C00080_H+ [extracellular] + C12270_N-Acetylaspartylglutamate [extracellular] ⇌ C00080_H+ [cytoplasmic] + C12270_N-Acetylaspartylglutamate [cytoplasmic]
   Genes: CPAR2_203510 or CPAR2_102100 or CPAR2_209700 or CPAR2_203500 or CPAR2_207270 or CPAR2_502820 or CPAR2_207260 or CPAR2_209680 or CPAR2_203890 or CPAR2_207250 or CPAR2_209690

Subsystem: Transporters pathway